Propanoate metabolism in Falsiroseomonas stagni
Subsystem of 484882.0 (lanl/friendlyNets), a genome-scale metabolic model of Falsiroseomonas stagni. It holds 8 reactions and 14 genes.
The model file names no subsystems; reactions are grouped by the subsystem or pathway that their identifiers have in BiGG, VMH, KEGG or MetaCyc, so a group may be only a fragment of its pathway.

1. (2S,3R)-3-hydroxybutane-1,2,3-tricarboxylate pyruvate-lyase (succinate-forming) (rxn00289_c0), EC 4.1.3.30
   Methylisocitrate <=> Pyruvate + Succinate  (cytosol)
   Genes: SFK51685.1 or SFK60296.1

2. ATP:propanoate adenylyltransferase (rxn00986_c0), EC 6.2.1.1, 6.2.1.17
   Propionate + ATP => Propionyladenylate + PPi  (cytosol)
   Genes: SFK50474.1

3. Propionyladenylate:CoA propionyltransferase (rxn00675_c0), EC 6.2.1.1, 6.2.1.17
   CoA + Propionyladenylate => AMP + H+ + Propionyl-CoA  (cytosol)
   Genes: SFK50474.1 or SFL03674.1 or SFK52079.1 or SFK26140.1

4. propanoyl-CoA:oxaloacetate C-propanoyltransferase (thioester-hydrolysing, 1-carboxyethyl-forming) (rxn00679_c0), EC 2.3.3.5, 4.1.3.31
   Propionyl-CoA + H2O + Oxaloacetate => 2-Methylcitrate + CoA + H+  (cytosol)
   Genes: SFK80255.1

5. 2-Hydroxybutane-1,2,3-tricarboxylate hydro-lyase (rxn03060_c0), EC 4.2.1.79
   2-Methylcitrate <=> cis-2-Methylaconitate + H2O  (cytosol)
   Genes: SFK80266.1

6. propanoyl-CoA:phosphate propanoyltransferase (rxn00670_c0), EC 2.3.1.-, 2.3.1.222, 2.3.1.8
   Phosphate + Propionyl-CoA <=> Propionyl phosphate + CoA  (cytosol)
   Genes: SFK82342.1

7. Propanoate:CoA ligase (ADP-forming) (rxn00669_c0), EC 6.2.1.13
   ATP + CoA + Propionate => ADP + Phosphate + Propionyl-CoA  (cytosol)
   Genes: SFK50474.1

8. Propane-1,3-diol:NAD+ 1-oxidoreductase (rxn01710_c0), EC 1.1.1.1, 1.1.1.202
   Propanal + NADH + H+ <=> Optal + NAD  (cytosol)
   Genes: SFK59836.1 or SFK60982.1 or SFK23800.1 or SFK67189.1 or SFK84244.1